One subsystem of cochliobolus_maize_leaf_community (niazchebuet/mazie_CH), a genome-scale metabolic model of an organism or community that the file does not name: 40 reactions and 32 genes (part 2 of 3).
The model file names no subsystems; reactions are grouped by the subsystem or pathway that their identifiers have in BiGG, VMH, KEGG or MetaCyc, so a group may be only a fragment of its pathway.

- Phenylboronic Acid + Oxygen -> Boric Acid + Phenol in the q. rxn07511, encoded by GRMZM2G062151 or AC209987.4_FG002 or GRMZM2G062151 or GRMZM2G075161 or GRMZM2G062151 or GRMZM2G159353 or GRMZM2G062151 or GRMZM2G470442 or GRMZM2G062151 or GRMZM2G143235 or GRMZM2G062151 or GRMZM2G103773 or GRMZM2G062151 or GRMZM2G140915 or GRMZM2G062151 or GRMZM2G058925 or GRMZM2G062151 or GRMZM2G015542 or GRMZM2G062151 or GRMZM2G013956 or GRMZM2G062151 or GRMZM2G431288 or GRMZM2G062151 or GRMZM2G013357 or GRMZM2G062151 or GRMZM2G057086 or GRMZM2G062151 or GRMZM2G012391 or GRMZM2G062151 or GRMZM2G167986 or GRMZM2G062151 or GRMZM2G013082 or GRMZM2G062151 or GRMZM2G070109 or GRMZM2G062151 or GRMZM2G350020 or GRMZM2G062151 or AC205536.3_FG003 or GRMZM2G062151 or GRMZM2G004161 or GRMZM2G062151 or GRMZM2G078373 or GRMZM2G062151 or AC210173.4_FG005 or GRMZM2G062151 or GRMZM2G062151 or GRMZM2G012966 or AC209987.4_FG002 or GRMZM2G075161 or AC209987.4_FG002 or GRMZM2G159353 or AC209987.4_FG002 or GRMZM2G470442 or AC209987.4_FG002 or GRMZM2G143235 or AC209987.4_FG002 or GRMZM2G103773 or AC209987.4_FG002 or GRMZM2G140915 or AC209987.4_FG002 or GRMZM2G058925 or AC209987.4_FG002 or GRMZM2G015542 or AC209987.4_FG002 or GRMZM2G013956 or AC209987.4_FG002 or GRMZM2G431288 or AC209987.4_FG002 or GRMZM2G013357 or AC209987.4_FG002 or GRMZM2G057086 or AC209987.4_FG002 or GRMZM2G012391 or AC209987.4_FG002 or GRMZM2G167986 or AC209987.4_FG002 or GRMZM2G013082 or AC209987.4_FG002 or GRMZM2G070109 or AC209987.4_FG002 or GRMZM2G350020 or AC209987.4_FG002 or AC205536.3_FG003 or AC209987.4_FG002 or GRMZM2G004161 or AC209987.4_FG002 or GRMZM2G078373 or AC209987.4_FG002 or AC210173.4_FG005 or AC209987.4_FG002 or AC209987.4_FG002 or GRMZM2G012966 or GRMZM2G075161 or GRMZM2G159353 or GRMZM2G075161 or GRMZM2G470442 or GRMZM2G075161 or GRMZM2G143235 or GRMZM2G075161 or GRMZM2G103773 or GRMZM2G075161 or GRMZM2G140915 or GRMZM2G075161 or GRMZM2G058925 or GRMZM2G075161 or GRMZM2G015542 or GRMZM2G075161 or GRMZM2G013956 or GRMZM2G075161 or GRMZM2G431288 or GRMZM2G075161 or GRMZM2G013357 or GRMZM2G075161 or GRMZM2G057086 or GRMZM2G075161 or GRMZM2G012391 or GRMZM2G075161 or GRMZM2G167986 or GRMZM2G075161 or GRMZM2G013082 or GRMZM2G075161 or GRMZM2G070109 or GRMZM2G075161 or GRMZM2G350020 or GRMZM2G075161 or AC205536.3_FG003 or GRMZM2G075161 or GRMZM2G004161 or GRMZM2G075161 or GRMZM2G078373 or GRMZM2G075161 or AC210173.4_FG005 or GRMZM2G075161 or GRMZM2G075161 or GRMZM2G012966 or GRMZM2G159353 or GRMZM2G470442 or GRMZM2G159353 or GRMZM2G143235 or GRMZM2G159353 or GRMZM2G103773 or GRMZM2G159353 or GRMZM2G140915 or GRMZM2G159353 or GRMZM2G058925 or GRMZM2G159353 or GRMZM2G015542 or GRMZM2G159353 or GRMZM2G013956 or GRMZM2G159353 or GRMZM2G431288 or GRMZM2G159353 or GRMZM2G013357 or GRMZM2G159353 or GRMZM2G057086 or GRMZM2G159353 or GRMZM2G012391 or GRMZM2G159353 or GRMZM2G167986 or GRMZM2G159353 or GRMZM2G013082 or GRMZM2G159353 or GRMZM2G070109 or GRMZM2G159353 or GRMZM2G350020 or GRMZM2G159353 or AC205536.3_FG003 or GRMZM2G159353 or GRMZM2G004161 or GRMZM2G159353 or GRMZM2G078373 or GRMZM2G159353 or AC210173.4_FG005 or GRMZM2G159353 or GRMZM2G159353 or GRMZM2G012966 or GRMZM2G470442 or GRMZM2G143235 or GRMZM2G470442 or GRMZM2G103773 or GRMZM2G470442 or GRMZM2G140915 or GRMZM2G470442 or GRMZM2G058925 or GRMZM2G470442 or GRMZM2G015542 or GRMZM2G470442 or GRMZM2G013956 or GRMZM2G470442 or GRMZM2G431288 or GRMZM2G470442 or GRMZM2G013357 or GRMZM2G470442 or GRMZM2G057086 or GRMZM2G470442 or GRMZM2G012391 or GRMZM2G470442 or GRMZM2G167986 or GRMZM2G470442 or GRMZM2G013082 or GRMZM2G470442 or GRMZM2G070109 or GRMZM2G470442 or GRMZM2G350020 or GRMZM2G470442 or AC205536.3_FG003 or GRMZM2G470442 or GRMZM2G004161 or GRMZM2G470442 or GRMZM2G078373 or GRMZM2G470442 or AC210173.4_FG005 or GRMZM2G470442 or GRMZM2G470442 or GRMZM2G012966 or GRMZM2G143235 or GRMZM2G103773 or GRMZM2G143235 or GRMZM2G140915 or GRMZM2G143235 or GRMZM2G058925 or GRMZM2G143235 or GRMZM2G015542 or GRMZM2G143235 or GRMZM2G013956 or GRMZM2G143235 or GRMZM2G431288 or GRMZM2G143235 or GRMZM2G013357 or GRMZM2G143235 or GRMZM2G057086 or GRMZM2G143235 or GRMZM2G012391 or GRMZM2G143235 or GRMZM2G167986 or GRMZM2G143235 or GRMZM2G013082 or GRMZM2G143235 or GRMZM2G070109 or GRMZM2G143235 or GRMZM2G350020 or GRMZM2G143235 or AC205536.3_FG003 or GRMZM2G143235 or GRMZM2G004161 or GRMZM2G143235 or GRMZM2G078373 or GRMZM2G143235 or AC210173.4_FG005 or GRMZM2G143235 or GRMZM2G143235 or GRMZM2G012966 or GRMZM2G103773 or GRMZM2G140915 or GRMZM2G103773 or GRMZM2G058925 or GRMZM2G103773 or GRMZM2G015542 or GRMZM2G103773 or GRMZM2G013956 or GRMZM2G103773 or GRMZM2G431288 or GRMZM2G103773 or GRMZM2G013357 or GRMZM2G103773 or GRMZM2G057086 or GRMZM2G103773 or GRMZM2G012391 or GRMZM2G103773 or GRMZM2G167986 or GRMZM2G103773 or GRMZM2G013082 or GRMZM2G103773 or GRMZM2G070109 or GRMZM2G103773 or GRMZM2G350020 or GRMZM2G103773 or AC205536.3_FG003 or GRMZM2G103773 or GRMZM2G004161 or GRMZM2G103773 or GRMZM2G078373 or GRMZM2G103773 or AC210173.4_FG005 or GRMZM2G103773 or GRMZM2G103773 or GRMZM2G012966 or GRMZM2G140915 or GRMZM2G058925 or GRMZM2G140915 or GRMZM2G015542 or GRMZM2G140915 or GRMZM2G013956 or GRMZM2G140915 or GRMZM2G431288 or GRMZM2G140915 or GRMZM2G013357 or GRMZM2G140915 or GRMZM2G057086 or GRMZM2G140915 or GRMZM2G012391 or GRMZM2G140915 or GRMZM2G167986 or GRMZM2G140915 or GRMZM2G013082 or GRMZM2G140915 or GRMZM2G070109 or GRMZM2G140915 or GRMZM2G350020 or GRMZM2G140915 or AC205536.3_FG003 or GRMZM2G140915 or GRMZM2G004161 or GRMZM2G140915 or GRMZM2G078373 or GRMZM2G140915 or AC210173.4_FG005 or GRMZM2G140915 or GRMZM2G140915 or GRMZM2G012966 or GRMZM2G058925 or GRMZM2G015542 or GRMZM2G058925 or GRMZM2G013956 or GRMZM2G058925 or GRMZM2G431288 or GRMZM2G058925 or GRMZM2G013357 or GRMZM2G058925 or GRMZM2G057086 or GRMZM2G058925 or GRMZM2G012391 or GRMZM2G058925 or GRMZM2G167986 or GRMZM2G058925 or GRMZM2G013082 or GRMZM2G058925 or GRMZM2G070109 or GRMZM2G058925 or GRMZM2G350020 or GRMZM2G058925 or AC205536.3_FG003 or GRMZM2G058925 or GRMZM2G004161 or GRMZM2G058925 or GRMZM2G078373 or GRMZM2G058925 or AC210173.4_FG005 or GRMZM2G058925 or GRMZM2G058925 or GRMZM2G012966 or GRMZM2G015542 or GRMZM2G013956 or GRMZM2G015542 or GRMZM2G431288 or GRMZM2G015542 or GRMZM2G013357 or GRMZM2G015542 or GRMZM2G057086 or GRMZM2G015542 or GRMZM2G012391 or GRMZM2G015542 or GRMZM2G167986 or GRMZM2G015542 or GRMZM2G013082 or GRMZM2G015542 or GRMZM2G070109 or GRMZM2G015542 or GRMZM2G350020 or GRMZM2G015542 or AC205536.3_FG003 or GRMZM2G015542 or GRMZM2G004161 or GRMZM2G015542 or GRMZM2G078373 or GRMZM2G015542 or AC210173.4_FG005 or GRMZM2G015542 or GRMZM2G015542 or GRMZM2G012966 or GRMZM2G013956 or GRMZM2G431288 or GRMZM2G013956 or GRMZM2G013357 or GRMZM2G013956 or GRMZM2G057086 or GRMZM2G013956 or GRMZM2G012391 or GRMZM2G013956 or GRMZM2G167986 or GRMZM2G013956 or GRMZM2G013082 or GRMZM2G013956 or GRMZM2G070109 or GRMZM2G013956 or GRMZM2G350020 or GRMZM2G013956 or AC205536.3_FG003 or GRMZM2G013956 or GRMZM2G004161 or GRMZM2G013956 or GRMZM2G078373 or GRMZM2G013956 or AC210173.4_FG005 or GRMZM2G013956 or GRMZM2G013956 or GRMZM2G012966 or GRMZM2G431288 or GRMZM2G013357 or GRMZM2G431288 or GRMZM2G057086 or GRMZM2G431288 or GRMZM2G012391 or GRMZM2G431288 or GRMZM2G167986 or GRMZM2G431288 or GRMZM2G013082 or GRMZM2G431288 or GRMZM2G070109 or GRMZM2G431288 or GRMZM2G350020 or GRMZM2G431288 or AC205536.3_FG003 or GRMZM2G431288 or GRMZM2G004161 or GRMZM2G431288 or GRMZM2G078373 or GRMZM2G431288 or AC210173.4_FG005 or GRMZM2G431288 or GRMZM2G431288 or GRMZM2G012966 or GRMZM2G013357 or GRMZM2G057086 or GRMZM2G013357 or GRMZM2G012391 or GRMZM2G013357 or GRMZM2G167986 or GRMZM2G013357 or GRMZM2G013082 or GRMZM2G013357 or GRMZM2G070109 or GRMZM2G013357 or GRMZM2G350020 or GRMZM2G013357 or AC205536.3_FG003 or GRMZM2G013357 or GRMZM2G004161 or GRMZM2G013357 or GRMZM2G078373 or GRMZM2G013357 or AC210173.4_FG005 or GRMZM2G013357 or GRMZM2G013357 or GRMZM2G012966 or GRMZM2G057086 or GRMZM2G012391 or GRMZM2G057086 or GRMZM2G167986 or GRMZM2G057086 or GRMZM2G013082 or GRMZM2G057086 or GRMZM2G070109 or GRMZM2G057086 or GRMZM2G350020 or GRMZM2G057086 or AC205536.3_FG003 or GRMZM2G057086 or GRMZM2G004161 or GRMZM2G057086 or GRMZM2G078373 or GRMZM2G057086 or AC210173.4_FG005 or GRMZM2G057086 or GRMZM2G057086 or GRMZM2G012966 or GRMZM2G012391 or GRMZM2G167986 or GRMZM2G012391 or GRMZM2G013082 or GRMZM2G012391 or GRMZM2G070109 or GRMZM2G012391 or GRMZM2G350020 or GRMZM2G012391 or AC205536.3_FG003 or GRMZM2G012391 or GRMZM2G004161 or GRMZM2G012391 or GRMZM2G078373 or GRMZM2G012391 or AC210173.4_FG005 or GRMZM2G012391 or GRMZM2G012391 or GRMZM2G012966 or GRMZM2G167986 or GRMZM2G013082 or GRMZM2G167986 or GRMZM2G070109 or GRMZM2G167986 or GRMZM2G350020 or GRMZM2G167986 or AC205536.3_FG003 or GRMZM2G167986 or GRMZM2G004161 or GRMZM2G167986 or GRMZM2G078373 or GRMZM2G167986 or AC210173.4_FG005 or GRMZM2G167986 or GRMZM2G167986 or GRMZM2G012966 or GRMZM2G013082 or GRMZM2G070109 or GRMZM2G013082 or GRMZM2G350020 or GRMZM2G013082 or AC205536.3_FG003 or GRMZM2G013082 or GRMZM2G004161 or GRMZM2G013082 or GRMZM2G078373 or GRMZM2G013082 or AC210173.4_FG005 or GRMZM2G013082 or GRMZM2G013082 or GRMZM2G012966 or GRMZM2G070109 or GRMZM2G350020 or GRMZM2G070109 or AC205536.3_FG003 or GRMZM2G070109 or GRMZM2G004161 or GRMZM2G070109 or GRMZM2G078373 or GRMZM2G070109 or AC210173.4_FG005 or GRMZM2G070109 or GRMZM2G070109 or GRMZM2G012966 or GRMZM2G350020 or AC205536.3_FG003 or GRMZM2G350020 or GRMZM2G004161 or GRMZM2G350020 or GRMZM2G078373 or GRMZM2G350020 or AC210173.4_FG005 or GRMZM2G350020 or GRMZM2G350020 or GRMZM2G012966 or AC205536.3_FG003 or GRMZM2G004161 or AC205536.3_FG003 or GRMZM2G078373 or AC205536.3_FG003 or AC210173.4_FG005 or AC205536.3_FG003 or AC205536.3_FG003 or GRMZM2G012966 or GRMZM2G004161 or GRMZM2G078373 or GRMZM2G004161 or AC210173.4_FG005 or GRMZM2G004161 or GRMZM2G004161 or GRMZM2G012966 or GRMZM2G078373 or AC210173.4_FG005 or GRMZM2G078373 or GRMZM2G078373 or GRMZM2G012966 or AC210173.4_FG005 or AC210173.4_FG005 or GRMZM2G012966 or GRMZM2G012966.
- Oxygen + Aniline -> Ammonia + Catechol in the compartment p. aniline dioxygenase, encoded by GRMZM2G062151 or AC209987.4_FG002 or GRMZM2G062151 or GRMZM2G075161 or GRMZM2G062151 or GRMZM2G159353 or GRMZM2G062151 or GRMZM2G470442 or GRMZM2G062151 or GRMZM2G143235 or GRMZM2G062151 or GRMZM2G103773 or GRMZM2G062151 or GRMZM2G140915 or GRMZM2G062151 or GRMZM2G058925 or GRMZM2G062151 or GRMZM2G015542 or GRMZM2G062151 or GRMZM2G013956 or GRMZM2G062151 or GRMZM2G431288 or GRMZM2G062151 or GRMZM2G013357 or GRMZM2G062151 or GRMZM2G057086 or GRMZM2G062151 or GRMZM2G012391 or GRMZM2G062151 or GRMZM2G167986 or GRMZM2G062151 or GRMZM2G013082 or GRMZM2G062151 or GRMZM2G070109 or GRMZM2G062151 or GRMZM2G350020 or GRMZM2G062151 or AC205536.3_FG003 or GRMZM2G062151 or GRMZM2G004161 or GRMZM2G062151 or GRMZM2G078373 or GRMZM2G062151 or AC210173.4_FG005 or GRMZM2G062151 or GRMZM2G062151 or GRMZM2G012966 or AC209987.4_FG002 or GRMZM2G075161 or AC209987.4_FG002 or GRMZM2G159353 or AC209987.4_FG002 or GRMZM2G470442 or AC209987.4_FG002 or GRMZM2G143235 or AC209987.4_FG002 or GRMZM2G103773 or AC209987.4_FG002 or GRMZM2G140915 or AC209987.4_FG002 or GRMZM2G058925 or AC209987.4_FG002 or GRMZM2G015542 or AC209987.4_FG002 or GRMZM2G013956 or AC209987.4_FG002 or GRMZM2G431288 or AC209987.4_FG002 or GRMZM2G013357 or AC209987.4_FG002 or GRMZM2G057086 or AC209987.4_FG002 or GRMZM2G012391 or AC209987.4_FG002 or GRMZM2G167986 or AC209987.4_FG002 or GRMZM2G013082 or AC209987.4_FG002 or GRMZM2G070109 or AC209987.4_FG002 or GRMZM2G350020 or AC209987.4_FG002 or AC205536.3_FG003 or AC209987.4_FG002 or GRMZM2G004161 or AC209987.4_FG002 or GRMZM2G078373 or AC209987.4_FG002 or AC210173.4_FG005 or AC209987.4_FG002 or AC209987.4_FG002 or GRMZM2G012966 or GRMZM2G075161 or GRMZM2G159353 or GRMZM2G075161 or GRMZM2G470442 or GRMZM2G075161 or GRMZM2G143235 or GRMZM2G075161 or GRMZM2G103773 or GRMZM2G075161 or GRMZM2G140915 or GRMZM2G075161 or GRMZM2G058925 or GRMZM2G075161 or GRMZM2G015542 or GRMZM2G075161 or GRMZM2G013956 or GRMZM2G075161 or GRMZM2G431288 or GRMZM2G075161 or GRMZM2G013357 or GRMZM2G075161 or GRMZM2G057086 or GRMZM2G075161 or GRMZM2G012391 or GRMZM2G075161 or GRMZM2G167986 or GRMZM2G075161 or GRMZM2G013082 or GRMZM2G075161 or GRMZM2G070109 or GRMZM2G075161 or GRMZM2G350020 or GRMZM2G075161 or AC205536.3_FG003 or GRMZM2G075161 or GRMZM2G004161 or GRMZM2G075161 or GRMZM2G078373 or GRMZM2G075161 or AC210173.4_FG005 or GRMZM2G075161 or GRMZM2G075161 or GRMZM2G012966 or GRMZM2G159353 or GRMZM2G470442 or GRMZM2G159353 or GRMZM2G143235 or GRMZM2G159353 or GRMZM2G103773 or GRMZM2G159353 or GRMZM2G140915 or GRMZM2G159353 or GRMZM2G058925 or GRMZM2G159353 or GRMZM2G015542 or GRMZM2G159353 or GRMZM2G013956 or GRMZM2G159353 or GRMZM2G431288 or GRMZM2G159353 or GRMZM2G013357 or GRMZM2G159353 or GRMZM2G057086 or GRMZM2G159353 or GRMZM2G012391 or GRMZM2G159353 or GRMZM2G167986 or GRMZM2G159353 or GRMZM2G013082 or GRMZM2G159353 or GRMZM2G070109 or GRMZM2G159353 or GRMZM2G350020 or GRMZM2G159353 or AC205536.3_FG003 or GRMZM2G159353 or GRMZM2G004161 or GRMZM2G159353 or GRMZM2G078373 or GRMZM2G159353 or AC210173.4_FG005 or GRMZM2G159353 or GRMZM2G159353 or GRMZM2G012966 or GRMZM2G470442 or GRMZM2G143235 or GRMZM2G470442 or GRMZM2G103773 or GRMZM2G470442 or GRMZM2G140915 or GRMZM2G470442 or GRMZM2G058925 or GRMZM2G470442 or GRMZM2G015542 or GRMZM2G470442 or GRMZM2G013956 or GRMZM2G470442 or GRMZM2G431288 or GRMZM2G470442 or GRMZM2G013357 or GRMZM2G470442 or GRMZM2G057086 or GRMZM2G470442 or GRMZM2G012391 or GRMZM2G470442 or GRMZM2G167986 or GRMZM2G470442 or GRMZM2G013082 or GRMZM2G470442 or GRMZM2G070109 or GRMZM2G470442 or GRMZM2G350020 or GRMZM2G470442 or AC205536.3_FG003 or GRMZM2G470442 or GRMZM2G004161 or GRMZM2G470442 or GRMZM2G078373 or GRMZM2G470442 or AC210173.4_FG005 or GRMZM2G470442 or GRMZM2G470442 or GRMZM2G012966 or GRMZM2G143235 or GRMZM2G103773 or GRMZM2G143235 or GRMZM2G140915 or GRMZM2G143235 or GRMZM2G058925 or GRMZM2G143235 or GRMZM2G015542 or GRMZM2G143235 or GRMZM2G013956 or GRMZM2G143235 or GRMZM2G431288 or GRMZM2G143235 or GRMZM2G013357 or GRMZM2G143235 or GRMZM2G057086 or GRMZM2G143235 or GRMZM2G012391 or GRMZM2G143235 or GRMZM2G167986 or GRMZM2G143235 or GRMZM2G013082 or GRMZM2G143235 or GRMZM2G070109 or GRMZM2G143235 or GRMZM2G350020 or GRMZM2G143235 or AC205536.3_FG003 or GRMZM2G143235 or GRMZM2G004161 or GRMZM2G143235 or GRMZM2G078373 or GRMZM2G143235 or AC210173.4_FG005 or GRMZM2G143235 or GRMZM2G143235 or GRMZM2G012966 or GRMZM2G103773 or GRMZM2G140915 or GRMZM2G103773 or GRMZM2G058925 or GRMZM2G103773 or GRMZM2G015542 or GRMZM2G103773 or GRMZM2G013956 or GRMZM2G103773 or GRMZM2G431288 or GRMZM2G103773 or GRMZM2G013357 or GRMZM2G103773 or GRMZM2G057086 or GRMZM2G103773 or GRMZM2G012391 or GRMZM2G103773 or GRMZM2G167986 or GRMZM2G103773 or GRMZM2G013082 or GRMZM2G103773 or GRMZM2G070109 or GRMZM2G103773 or GRMZM2G350020 or GRMZM2G103773 or AC205536.3_FG003 or GRMZM2G103773 or GRMZM2G004161 or GRMZM2G103773 or GRMZM2G078373 or GRMZM2G103773 or AC210173.4_FG005 or GRMZM2G103773 or GRMZM2G103773 or GRMZM2G012966 or GRMZM2G140915 or GRMZM2G058925 or GRMZM2G140915 or GRMZM2G015542 or GRMZM2G140915 or GRMZM2G013956 or GRMZM2G140915 or GRMZM2G431288 or GRMZM2G140915 or GRMZM2G013357 or GRMZM2G140915 or GRMZM2G057086 or GRMZM2G140915 or GRMZM2G012391 or GRMZM2G140915 or GRMZM2G167986 or GRMZM2G140915 or GRMZM2G013082 or GRMZM2G140915 or GRMZM2G070109 or GRMZM2G140915 or GRMZM2G350020 or GRMZM2G140915 or AC205536.3_FG003 or GRMZM2G140915 or GRMZM2G004161 or GRMZM2G140915 or GRMZM2G078373 or GRMZM2G140915 or AC210173.4_FG005 or GRMZM2G140915 or GRMZM2G140915 or GRMZM2G012966 or GRMZM2G058925 or GRMZM2G015542 or GRMZM2G058925 or GRMZM2G013956 or GRMZM2G058925 or GRMZM2G431288 or GRMZM2G058925 or GRMZM2G013357 or GRMZM2G058925 or GRMZM2G057086 or GRMZM2G058925 or GRMZM2G012391 or GRMZM2G058925 or GRMZM2G167986 or GRMZM2G058925 or GRMZM2G013082 or GRMZM2G058925 or GRMZM2G070109 or GRMZM2G058925 or GRMZM2G350020 or GRMZM2G058925 or AC205536.3_FG003 or GRMZM2G058925 or GRMZM2G004161 or GRMZM2G058925 or GRMZM2G078373 or GRMZM2G058925 or AC210173.4_FG005 or GRMZM2G058925 or GRMZM2G058925 or GRMZM2G012966 or GRMZM2G015542 or GRMZM2G013956 or GRMZM2G015542 or GRMZM2G431288 or GRMZM2G015542 or GRMZM2G013357 or GRMZM2G015542 or GRMZM2G057086 or GRMZM2G015542 or GRMZM2G012391 or GRMZM2G015542 or GRMZM2G167986 or GRMZM2G015542 or GRMZM2G013082 or GRMZM2G015542 or GRMZM2G070109 or GRMZM2G015542 or GRMZM2G350020 or GRMZM2G015542 or AC205536.3_FG003 or GRMZM2G015542 or GRMZM2G004161 or GRMZM2G015542 or GRMZM2G078373 or GRMZM2G015542 or AC210173.4_FG005 or GRMZM2G015542 or GRMZM2G015542 or GRMZM2G012966 or GRMZM2G013956 or GRMZM2G431288 or GRMZM2G013956 or GRMZM2G013357 or GRMZM2G013956 or GRMZM2G057086 or GRMZM2G013956 or GRMZM2G012391 or GRMZM2G013956 or GRMZM2G167986 or GRMZM2G013956 or GRMZM2G013082 or GRMZM2G013956 or GRMZM2G070109 or GRMZM2G013956 or GRMZM2G350020 or GRMZM2G013956 or AC205536.3_FG003 or GRMZM2G013956 or GRMZM2G004161 or GRMZM2G013956 or GRMZM2G078373 or GRMZM2G013956 or AC210173.4_FG005 or GRMZM2G013956 or GRMZM2G013956 or GRMZM2G012966 or GRMZM2G431288 or GRMZM2G013357 or GRMZM2G431288 or GRMZM2G057086 or GRMZM2G431288 or GRMZM2G012391 or GRMZM2G431288 or GRMZM2G167986 or GRMZM2G431288 or GRMZM2G013082 or GRMZM2G431288 or GRMZM2G070109 or GRMZM2G431288 or GRMZM2G350020 or GRMZM2G431288 or AC205536.3_FG003 or GRMZM2G431288 or GRMZM2G004161 or GRMZM2G431288 or GRMZM2G078373 or GRMZM2G431288 or AC210173.4_FG005 or GRMZM2G431288 or GRMZM2G431288 or GRMZM2G012966 or GRMZM2G013357 or GRMZM2G057086 or GRMZM2G013357 or GRMZM2G012391 or GRMZM2G013357 or GRMZM2G167986 or GRMZM2G013357 or GRMZM2G013082 or GRMZM2G013357 or GRMZM2G070109 or GRMZM2G013357 or GRMZM2G350020 or GRMZM2G013357 or AC205536.3_FG003 or GRMZM2G013357 or GRMZM2G004161 or GRMZM2G013357 or GRMZM2G078373 or GRMZM2G013357 or AC210173.4_FG005 or GRMZM2G013357 or GRMZM2G013357 or GRMZM2G012966 or GRMZM2G057086 or GRMZM2G012391 or GRMZM2G057086 or GRMZM2G167986 or GRMZM2G057086 or GRMZM2G013082 or GRMZM2G057086 or GRMZM2G070109 or GRMZM2G057086 or GRMZM2G350020 or GRMZM2G057086 or AC205536.3_FG003 or GRMZM2G057086 or GRMZM2G004161 or GRMZM2G057086 or GRMZM2G078373 or GRMZM2G057086 or AC210173.4_FG005 or GRMZM2G057086 or GRMZM2G057086 or GRMZM2G012966 or GRMZM2G012391 or GRMZM2G167986 or GRMZM2G012391 or GRMZM2G013082 or GRMZM2G012391 or GRMZM2G070109 or GRMZM2G012391 or GRMZM2G350020 or GRMZM2G012391 or AC205536.3_FG003 or GRMZM2G012391 or GRMZM2G004161 or GRMZM2G012391 or GRMZM2G078373 or GRMZM2G012391 or AC210173.4_FG005 or GRMZM2G012391 or GRMZM2G012391 or GRMZM2G012966 or GRMZM2G167986 or GRMZM2G013082 or GRMZM2G167986 or GRMZM2G070109 or GRMZM2G167986 or GRMZM2G350020 or GRMZM2G167986 or AC205536.3_FG003 or GRMZM2G167986 or GRMZM2G004161 or GRMZM2G167986 or GRMZM2G078373 or GRMZM2G167986 or AC210173.4_FG005 or GRMZM2G167986 or GRMZM2G167986 or GRMZM2G012966 or GRMZM2G013082 or GRMZM2G070109 or GRMZM2G013082 or GRMZM2G350020 or GRMZM2G013082 or AC205536.3_FG003 or GRMZM2G013082 or GRMZM2G004161 or GRMZM2G013082 or GRMZM2G078373 or GRMZM2G013082 or AC210173.4_FG005 or GRMZM2G013082 or GRMZM2G013082 or GRMZM2G012966 or GRMZM2G070109 or GRMZM2G350020 or GRMZM2G070109 or AC205536.3_FG003 or GRMZM2G070109 or GRMZM2G004161 or GRMZM2G070109 or GRMZM2G078373 or GRMZM2G070109 or AC210173.4_FG005 or GRMZM2G070109 or GRMZM2G070109 or GRMZM2G012966 or GRMZM2G350020 or AC205536.3_FG003 or GRMZM2G350020 or GRMZM2G004161 or GRMZM2G350020 or GRMZM2G078373 or GRMZM2G350020 or AC210173.4_FG005 or GRMZM2G350020 or GRMZM2G350020 or GRMZM2G012966 or AC205536.3_FG003 or GRMZM2G004161 or AC205536.3_FG003 or GRMZM2G078373 or AC205536.3_FG003 or AC210173.4_FG005 or AC205536.3_FG003 or AC205536.3_FG003 or GRMZM2G012966 or GRMZM2G004161 or GRMZM2G078373 or GRMZM2G004161 or AC210173.4_FG005 or GRMZM2G004161 or GRMZM2G004161 or GRMZM2G012966 or GRMZM2G078373 or AC210173.4_FG005 or GRMZM2G078373 or GRMZM2G078373 or GRMZM2G012966 or AC210173.4_FG005 or AC210173.4_FG005 or GRMZM2G012966 or GRMZM2G012966.
- Oxygen + Aniline -> Ammonia + Catechol in the q. aniline dioxygenase, encoded by GRMZM2G062151 or AC209987.4_FG002 or GRMZM2G062151 or GRMZM2G075161 or GRMZM2G062151 or GRMZM2G159353 or GRMZM2G062151 or GRMZM2G470442 or GRMZM2G062151 or GRMZM2G143235 or GRMZM2G062151 or GRMZM2G103773 or GRMZM2G062151 or GRMZM2G140915 or GRMZM2G062151 or GRMZM2G058925 or GRMZM2G062151 or GRMZM2G015542 or GRMZM2G062151 or GRMZM2G013956 or GRMZM2G062151 or GRMZM2G431288 or GRMZM2G062151 or GRMZM2G013357 or GRMZM2G062151 or GRMZM2G057086 or GRMZM2G062151 or GRMZM2G012391 or GRMZM2G062151 or GRMZM2G167986 or GRMZM2G062151 or GRMZM2G013082 or GRMZM2G062151 or GRMZM2G070109 or GRMZM2G062151 or GRMZM2G350020 or GRMZM2G062151 or AC205536.3_FG003 or GRMZM2G062151 or GRMZM2G004161 or GRMZM2G062151 or GRMZM2G078373 or GRMZM2G062151 or AC210173.4_FG005 or GRMZM2G062151 or GRMZM2G062151 or GRMZM2G012966 or AC209987.4_FG002 or GRMZM2G075161 or AC209987.4_FG002 or GRMZM2G159353 or AC209987.4_FG002 or GRMZM2G470442 or AC209987.4_FG002 or GRMZM2G143235 or AC209987.4_FG002 or GRMZM2G103773 or AC209987.4_FG002 or GRMZM2G140915 or AC209987.4_FG002 or GRMZM2G058925 or AC209987.4_FG002 or GRMZM2G015542 or AC209987.4_FG002 or GRMZM2G013956 or AC209987.4_FG002 or GRMZM2G431288 or AC209987.4_FG002 or GRMZM2G013357 or AC209987.4_FG002 or GRMZM2G057086 or AC209987.4_FG002 or GRMZM2G012391 or AC209987.4_FG002 or GRMZM2G167986 or AC209987.4_FG002 or GRMZM2G013082 or AC209987.4_FG002 or GRMZM2G070109 or AC209987.4_FG002 or GRMZM2G350020 or AC209987.4_FG002 or AC205536.3_FG003 or AC209987.4_FG002 or GRMZM2G004161 or AC209987.4_FG002 or GRMZM2G078373 or AC209987.4_FG002 or AC210173.4_FG005 or AC209987.4_FG002 or AC209987.4_FG002 or GRMZM2G012966 or GRMZM2G075161 or GRMZM2G159353 or GRMZM2G075161 or GRMZM2G470442 or GRMZM2G075161 or GRMZM2G143235 or GRMZM2G075161 or GRMZM2G103773 or GRMZM2G075161 or GRMZM2G140915 or GRMZM2G075161 or GRMZM2G058925 or GRMZM2G075161 or GRMZM2G015542 or GRMZM2G075161 or GRMZM2G013956 or GRMZM2G075161 or GRMZM2G431288 or GRMZM2G075161 or GRMZM2G013357 or GRMZM2G075161 or GRMZM2G057086 or GRMZM2G075161 or GRMZM2G012391 or GRMZM2G075161 or GRMZM2G167986 or GRMZM2G075161 or GRMZM2G013082 or GRMZM2G075161 or GRMZM2G070109 or GRMZM2G075161 or GRMZM2G350020 or GRMZM2G075161 or AC205536.3_FG003 or GRMZM2G075161 or GRMZM2G004161 or GRMZM2G075161 or GRMZM2G078373 or GRMZM2G075161 or AC210173.4_FG005 or GRMZM2G075161 or GRMZM2G075161 or GRMZM2G012966 or GRMZM2G159353 or GRMZM2G470442 or GRMZM2G159353 or GRMZM2G143235 or GRMZM2G159353 or GRMZM2G103773 or GRMZM2G159353 or GRMZM2G140915 or GRMZM2G159353 or GRMZM2G058925 or GRMZM2G159353 or GRMZM2G015542 or GRMZM2G159353 or GRMZM2G013956 or GRMZM2G159353 or GRMZM2G431288 or GRMZM2G159353 or GRMZM2G013357 or GRMZM2G159353 or GRMZM2G057086 or GRMZM2G159353 or GRMZM2G012391 or GRMZM2G159353 or GRMZM2G167986 or GRMZM2G159353 or GRMZM2G013082 or GRMZM2G159353 or GRMZM2G070109 or GRMZM2G159353 or GRMZM2G350020 or GRMZM2G159353 or AC205536.3_FG003 or GRMZM2G159353 or GRMZM2G004161 or GRMZM2G159353 or GRMZM2G078373 or GRMZM2G159353 or AC210173.4_FG005 or GRMZM2G159353 or GRMZM2G159353 or GRMZM2G012966 or GRMZM2G470442 or GRMZM2G143235 or GRMZM2G470442 or GRMZM2G103773 or GRMZM2G470442 or GRMZM2G140915 or GRMZM2G470442 or GRMZM2G058925 or GRMZM2G470442 or GRMZM2G015542 or GRMZM2G470442 or GRMZM2G013956 or GRMZM2G470442 or GRMZM2G431288 or GRMZM2G470442 or GRMZM2G013357 or GRMZM2G470442 or GRMZM2G057086 or GRMZM2G470442 or GRMZM2G012391 or GRMZM2G470442 or GRMZM2G167986 or GRMZM2G470442 or GRMZM2G013082 or GRMZM2G470442 or GRMZM2G070109 or GRMZM2G470442 or GRMZM2G350020 or GRMZM2G470442 or AC205536.3_FG003 or GRMZM2G470442 or GRMZM2G004161 or GRMZM2G470442 or GRMZM2G078373 or GRMZM2G470442 or AC210173.4_FG005 or GRMZM2G470442 or GRMZM2G470442 or GRMZM2G012966 or GRMZM2G143235 or GRMZM2G103773 or GRMZM2G143235 or GRMZM2G140915 or GRMZM2G143235 or GRMZM2G058925 or GRMZM2G143235 or GRMZM2G015542 or GRMZM2G143235 or GRMZM2G013956 or GRMZM2G143235 or GRMZM2G431288 or GRMZM2G143235 or GRMZM2G013357 or GRMZM2G143235 or GRMZM2G057086 or GRMZM2G143235 or GRMZM2G012391 or GRMZM2G143235 or GRMZM2G167986 or GRMZM2G143235 or GRMZM2G013082 or GRMZM2G143235 or GRMZM2G070109 or GRMZM2G143235 or GRMZM2G350020 or GRMZM2G143235 or AC205536.3_FG003 or GRMZM2G143235 or GRMZM2G004161 or GRMZM2G143235 or GRMZM2G078373 or GRMZM2G143235 or AC210173.4_FG005 or GRMZM2G143235 or GRMZM2G143235 or GRMZM2G012966 or GRMZM2G103773 or GRMZM2G140915 or GRMZM2G103773 or GRMZM2G058925 or GRMZM2G103773 or GRMZM2G015542 or GRMZM2G103773 or GRMZM2G013956 or GRMZM2G103773 or GRMZM2G431288 or GRMZM2G103773 or GRMZM2G013357 or GRMZM2G103773 or GRMZM2G057086 or GRMZM2G103773 or GRMZM2G012391 or GRMZM2G103773 or GRMZM2G167986 or GRMZM2G103773 or GRMZM2G013082 or GRMZM2G103773 or GRMZM2G070109 or GRMZM2G103773 or GRMZM2G350020 or GRMZM2G103773 or AC205536.3_FG003 or GRMZM2G103773 or GRMZM2G004161 or GRMZM2G103773 or GRMZM2G078373 or GRMZM2G103773 or AC210173.4_FG005 or GRMZM2G103773 or GRMZM2G103773 or GRMZM2G012966 or GRMZM2G140915 or GRMZM2G058925 or GRMZM2G140915 or GRMZM2G015542 or GRMZM2G140915 or GRMZM2G013956 or GRMZM2G140915 or GRMZM2G431288 or GRMZM2G140915 or GRMZM2G013357 or GRMZM2G140915 or GRMZM2G057086 or GRMZM2G140915 or GRMZM2G012391 or GRMZM2G140915 or GRMZM2G167986 or GRMZM2G140915 or GRMZM2G013082 or GRMZM2G140915 or GRMZM2G070109 or GRMZM2G140915 or GRMZM2G350020 or GRMZM2G140915 or AC205536.3_FG003 or GRMZM2G140915 or GRMZM2G004161 or GRMZM2G140915 or GRMZM2G078373 or GRMZM2G140915 or AC210173.4_FG005 or GRMZM2G140915 or GRMZM2G140915 or GRMZM2G012966 or GRMZM2G058925 or GRMZM2G015542 or GRMZM2G058925 or GRMZM2G013956 or GRMZM2G058925 or GRMZM2G431288 or GRMZM2G058925 or GRMZM2G013357 or GRMZM2G058925 or GRMZM2G057086 or GRMZM2G058925 or GRMZM2G012391 or GRMZM2G058925 or GRMZM2G167986 or GRMZM2G058925 or GRMZM2G013082 or GRMZM2G058925 or GRMZM2G070109 or GRMZM2G058925 or GRMZM2G350020 or GRMZM2G058925 or AC205536.3_FG003 or GRMZM2G058925 or GRMZM2G004161 or GRMZM2G058925 or GRMZM2G078373 or GRMZM2G058925 or AC210173.4_FG005 or GRMZM2G058925 or GRMZM2G058925 or GRMZM2G012966 or GRMZM2G015542 or GRMZM2G013956 or GRMZM2G015542 or GRMZM2G431288 or GRMZM2G015542 or GRMZM2G013357 or GRMZM2G015542 or GRMZM2G057086 or GRMZM2G015542 or GRMZM2G012391 or GRMZM2G015542 or GRMZM2G167986 or GRMZM2G015542 or GRMZM2G013082 or GRMZM2G015542 or GRMZM2G070109 or GRMZM2G015542 or GRMZM2G350020 or GRMZM2G015542 or AC205536.3_FG003 or GRMZM2G015542 or GRMZM2G004161 or GRMZM2G015542 or GRMZM2G078373 or GRMZM2G015542 or AC210173.4_FG005 or GRMZM2G015542 or GRMZM2G015542 or GRMZM2G012966 or GRMZM2G013956 or GRMZM2G431288 or GRMZM2G013956 or GRMZM2G013357 or GRMZM2G013956 or GRMZM2G057086 or GRMZM2G013956 or GRMZM2G012391 or GRMZM2G013956 or GRMZM2G167986 or GRMZM2G013956 or GRMZM2G013082 or GRMZM2G013956 or GRMZM2G070109 or GRMZM2G013956 or GRMZM2G350020 or GRMZM2G013956 or AC205536.3_FG003 or GRMZM2G013956 or GRMZM2G004161 or GRMZM2G013956 or GRMZM2G078373 or GRMZM2G013956 or AC210173.4_FG005 or GRMZM2G013956 or GRMZM2G013956 or GRMZM2G012966 or GRMZM2G431288 or GRMZM2G013357 or GRMZM2G431288 or GRMZM2G057086 or GRMZM2G431288 or GRMZM2G012391 or GRMZM2G431288 or GRMZM2G167986 or GRMZM2G431288 or GRMZM2G013082 or GRMZM2G431288 or GRMZM2G070109 or GRMZM2G431288 or GRMZM2G350020 or GRMZM2G431288 or AC205536.3_FG003 or GRMZM2G431288 or GRMZM2G004161 or GRMZM2G431288 or GRMZM2G078373 or GRMZM2G431288 or AC210173.4_FG005 or GRMZM2G431288 or GRMZM2G431288 or GRMZM2G012966 or GRMZM2G013357 or GRMZM2G057086 or GRMZM2G013357 or GRMZM2G012391 or GRMZM2G013357 or GRMZM2G167986 or GRMZM2G013357 or GRMZM2G013082 or GRMZM2G013357 or GRMZM2G070109 or GRMZM2G013357 or GRMZM2G350020 or GRMZM2G013357 or AC205536.3_FG003 or GRMZM2G013357 or GRMZM2G004161 or GRMZM2G013357 or GRMZM2G078373 or GRMZM2G013357 or AC210173.4_FG005 or GRMZM2G013357 or GRMZM2G013357 or GRMZM2G012966 or GRMZM2G057086 or GRMZM2G012391 or GRMZM2G057086 or GRMZM2G167986 or GRMZM2G057086 or GRMZM2G013082 or GRMZM2G057086 or GRMZM2G070109 or GRMZM2G057086 or GRMZM2G350020 or GRMZM2G057086 or AC205536.3_FG003 or GRMZM2G057086 or GRMZM2G004161 or GRMZM2G057086 or GRMZM2G078373 or GRMZM2G057086 or AC210173.4_FG005 or GRMZM2G057086 or GRMZM2G057086 or GRMZM2G012966 or GRMZM2G012391 or GRMZM2G167986 or GRMZM2G012391 or GRMZM2G013082 or GRMZM2G012391 or GRMZM2G070109 or GRMZM2G012391 or GRMZM2G350020 or GRMZM2G012391 or AC205536.3_FG003 or GRMZM2G012391 or GRMZM2G004161 or GRMZM2G012391 or GRMZM2G078373 or GRMZM2G012391 or AC210173.4_FG005 or GRMZM2G012391 or GRMZM2G012391 or GRMZM2G012966 or GRMZM2G167986 or GRMZM2G013082 or GRMZM2G167986 or GRMZM2G070109 or GRMZM2G167986 or GRMZM2G350020 or GRMZM2G167986 or AC205536.3_FG003 or GRMZM2G167986 or GRMZM2G004161 or GRMZM2G167986 or GRMZM2G078373 or GRMZM2G167986 or AC210173.4_FG005 or GRMZM2G167986 or GRMZM2G167986 or GRMZM2G012966 or GRMZM2G013082 or GRMZM2G070109 or GRMZM2G013082 or GRMZM2G350020 or GRMZM2G013082 or AC205536.3_FG003 or GRMZM2G013082 or GRMZM2G004161 or GRMZM2G013082 or GRMZM2G078373 or GRMZM2G013082 or AC210173.4_FG005 or GRMZM2G013082 or GRMZM2G013082 or GRMZM2G012966 or GRMZM2G070109 or GRMZM2G350020 or GRMZM2G070109 or AC205536.3_FG003 or GRMZM2G070109 or GRMZM2G004161 or GRMZM2G070109 or GRMZM2G078373 or GRMZM2G070109 or AC210173.4_FG005 or GRMZM2G070109 or GRMZM2G070109 or GRMZM2G012966 or GRMZM2G350020 or AC205536.3_FG003 or GRMZM2G350020 or GRMZM2G004161 or GRMZM2G350020 or GRMZM2G078373 or GRMZM2G350020 or AC210173.4_FG005 or GRMZM2G350020 or GRMZM2G350020 or GRMZM2G012966 or AC205536.3_FG003 or GRMZM2G004161 or AC205536.3_FG003 or GRMZM2G078373 or AC205536.3_FG003 or AC210173.4_FG005 or AC205536.3_FG003 or AC205536.3_FG003 or GRMZM2G012966 or GRMZM2G004161 or GRMZM2G078373 or GRMZM2G004161 or AC210173.4_FG005 or GRMZM2G004161 or GRMZM2G004161 or GRMZM2G012966 or GRMZM2G078373 or AC210173.4_FG005 or GRMZM2G078373 or GRMZM2G078373 or GRMZM2G012966 or AC210173.4_FG005 or AC210173.4_FG005 or GRMZM2G012966 or GRMZM2G012966.

Subsystem: Aminobenzoate degradation